Biosynthesis of cofactors - Streptomyces decoyicus (part 2 of 2)
KEGG pathway sdw01240
Organism: Streptomyces decoyicus (Prokaryotes > Bacteria > Actinomycetota > Streptomyces)
Genes are placed on KEGG's reference pathway by orthology. The organism may not use every step.

Riboflavin biosynthesis, plants and bacteria, GTP => riboflavin/FMN/FAD (module M00125, partly present)
2. 2,5-Diamino-6-(5-phospho-D-ribosylamino)pyrimidin-4(3H)-one => 5-Amino-6-(5'-phosphoribosylamino)uracil. 2,5-Diamino-6-(5-phospho-D-ribosylamino)pyrimidin-4(3H)-one + H2O <=> 5-Amino-6-(5'-phosphoribosylamino)uracil + Ammonia (R03459, EC 3.5.4.26). Catalysed by diaminohydroxyphosphoribosylaminopyrimidine deaminase / 5-amino-6-(5-phosphoribosylamino)uracil reductase: ribD (K7C20_06000).
3. 5-Amino-6-(5'-phosphoribosylamino)uracil => 5-Amino-6-(5'-phospho-D-ribitylamino)uracil. 5-Amino-6-(5'-phospho-D-ribitylamino)uracil + NADP+ <=> 5-Amino-6-(5'-phosphoribosylamino)uracil + NADPH + H+ (R03458, EC 1.1.1.193). Catalysed by diaminohydroxyphosphoribosylaminopyrimidine deaminase / 5-amino-6-(5-phosphoribosylamino)uracil reductase: ribD.
4. 5-Amino-6-(5'-phospho-D-ribitylamino)uracil => 5-Amino-6-(1-D-ribitylamino)uracil. Reaction R07280. No gene is listed for this step.
5. New starting compound: D-Ribulose 5-phosphate => L-3,4-Dihydroxybutan-2-one 4-phosphate. D-Ribulose 5-phosphate <=> L-3,4-Dihydroxybutan-2-one 4-phosphate + Formate (R07281, EC 4.1.99.12). Catalysed by 3,4-dihydroxy 2-butanone 4-phosphate synthase / GTP cyclohydrolase II: ribA, K7C20_05985.
6. 5-Amino-6-(1-D-ribitylamino)uracil + L-3,4-Dihydroxybutan-2-one 4-phosphate => 6,7-Dimethyl-8-(D-ribityl)lumazine. 5-Amino-6-(1-D-ribitylamino)uracil + L-3,4-Dihydroxybutan-2-one 4-phosphate <=> 6,7-Dimethyl-8-(D-ribityl)lumazine + 2 H2O + Orthophosphate (R04457, EC 2.5.1.78). Catalysed by 6,7-dimethyl-8-ribityllumazine synthase: ribH (K7C20_05980).
7. 6,7-Dimethyl-8-(D-ribityl)lumazine => Riboflavin. 2 6,7-Dimethyl-8-(D-ribityl)lumazine <=> Riboflavin + 5-Amino-6-(1-D-ribitylamino)uracil (R00066, EC 2.5.1.9). Catalysed by riboflavin synthase: K7C20_05995.
8. Riboflavin => FMN. ATP + Riboflavin <=> ADP + FMN (R00549, EC 2.7.1.26). Catalysed by riboflavin kinase / FMN adenylyltransferase: K7C20_26900.
9. FMN => FAD. ATP + FMN <=> Diphosphate + FAD (R00161, EC 2.7.7.2). Catalysed by riboflavin kinase / FMN adenylyltransferase: K7C20_26900.

De novo pyrimidine biosynthesis, glutamine (+ PRPP) => UMP (module M00051, partly present)
1. L-Glutamine => Carbamoyl phosphate. 2 ATP + L-Glutamine + HCO3- + H2O <=> 2 ADP + Orthophosphate + L-Glutamate + Carbamoyl phosphate (R00575, EC 6.3.5.5). Catalysed by carbamoyl-phosphate synthase large subunit: carB (K7C20_06165); carbamoyl-phosphate synthase small subunit: carA (K7C20_06170).
2. Carbamoyl phosphate => N-Carbamoyl-L-aspartate. Carbamoyl phosphate + L-Aspartate <=> Orthophosphate + N-Carbamoyl-L-aspartate (R01397, EC 2.1.3.2). Catalysed by aspartate carbamoyltransferase catalytic subunit: K7C20_06185.
3. N-Carbamoyl-L-aspartate => (S)-Dihydroorotate. (S)-Dihydroorotate + H2O <=> N-Carbamoyl-L-aspartate (R01993, EC 3.5.2.3). Catalysed by dihydroorotase: K7C20_06180, K7C20_10885.
4. (S)-Dihydroorotate => Orotate. (S)-Dihydroorotate + Quinone <=> Orotate + Hydroquinone (R01868, EC 1.3.5.2). Catalysed by dihydroorotate dehydrogenase: K7C20_06160.
5. Orotate + 5-Phospho-alpha-D-ribose 1-diphosphate => Orotidine 5'-phosphate. Orotidine 5'-phosphate + Diphosphate <=> Orotate + 5-Phospho-alpha-D-ribose 1-diphosphate (R01870, EC 2.4.2.10). Catalysed by orotate phosphoribosyltransferase: pyrE (K7C20_17845).
6. Orotidine 5'-phosphate => UMP. Orotidine 5'-phosphate <=> UMP + CO2 (R00965, EC 4.1.1.23). Catalysed by orotidine-5'-phosphate decarboxylase: pyrF (K7C20_06155).

NAD biosynthesis, tryptophan => quinolinate => NAD (module M00912, partly present)
1. L-Tryptophan => L-Formylkynurenine. L-Tryptophan + Oxygen <=> L-Formylkynurenine (R00678, EC 1.13.11.11). Catalysed by tryptophan 2,3-dioxygenase: K7C20_17825.
2. L-Formylkynurenine => L-Kynurenine. Reaction R01959. No gene is listed for this step.
3. L-Kynurenine => 3-Hydroxy-L-kynurenine. Reaction R01960. No gene is listed for this step.
4. 3-Hydroxy-L-kynurenine => 3-Hydroxyanthranilate. 3-Hydroxy-L-kynurenine + H2O <=> 3-Hydroxyanthranilate + L-Alanine (R02668, EC 3.7.1.3). Catalysed by kynureninase: K7C20_09155, kynU (K7C20_17820).
5. 3-Hydroxyanthranilate => 2-Amino-3-carboxymuconate semialdehyde. Reaction R02665. No gene is listed for this step.
6. 2-Amino-3-carboxymuconate semialdehyde => Quinolinate. Quinolinate + H2O <=> 2-Amino-3-carboxymuconate semialdehyde (R04293). Non-enzymatic.
7. Quinolinate => Nicotinate D-ribonucleotide. Reaction R03348 (nadC), as in step 3 of module M00115.
8. Nicotinate D-ribonucleotide => Deamino-NAD+. Reaction R03005 (nadD), as in step 4 of module M00115.
9. Deamino-NAD+ => NAD+. Reaction R00189 (nadE), as in step 5 of module M00115. Alternatively: Reaction R00257 (K7C20_10640), as in step 5 of module M00115.

Thiamine biosynthesis, prokaryotes, AIR (+ DXP/glycine) => TMP/TPP (module M00895, partly present)
1. Sulfur-carrier protein => Adenylyl-[sulfur-carrier protein]. Reaction R07459. No gene is listed for this step.
2. Adenylyl-[sulfur-carrier protein] => Thiocarboxy-[sulfur-carrier protein]. Reaction R07461. No gene is listed for this step.
3. New starting compound: Glycine => Iminoglycine. Glycine + Oxygen <=> Iminoglycine + Hydrogen peroxide (R07463, EC 1.4.3.19). Catalysed by glycine oxidase: thiO (K7C20_10015).
4. 1-Deoxy-D-xylulose 5-phosphate + Iminoglycine + Thiocarboxy-[sulfur-carrier protein] => 2-[(2R,5Z)-2-Carboxy-4-methylthiazol-5(2H)-ylidene]ethyl phosphate. 1-Deoxy-D-xylulose 5-phosphate + Iminoglycine + Thiocarboxy-[sulfur-carrier protein] <=> 2-[(2R,5Z)-2-Carboxy-4-methylthiazol-5(2H)-ylidene]ethyl phosphate + Sulfur-carrier protein + 2 H2O (R10247, EC 2.8.1.10). Catalysed by thiazole synthase: K7C20_10025.
5. 2-[(2R,5Z)-2-Carboxy-4-methylthiazol-5(2H)-ylidene]ethyl phosphate => 2-(2-Carboxy-4-methylthiazol-5-yl)ethyl phosphate. Reaction R09977. No gene is listed for this step.
6. New starting compound: Aminoimidazole ribotide => 4-Amino-2-methyl-5-(phosphooxymethyl)pyrimidine. Aminoimidazole ribotide + S-Adenosyl-L-methionine <=> 4-Amino-2-methyl-5-(phosphooxymethyl)pyrimidine + 5'-Deoxyadenosine + L-Methionine + Formate + CO (R03472, EC 4.1.99.17). Catalysed by phosphomethylpyrimidine synthase: thiC (K7C20_19335).
7. 4-Amino-2-methyl-5-(phosphooxymethyl)pyrimidine => 4-Amino-5-hydroxymethyl-2-methylpyrimidine diphosphate. ATP + 4-Amino-2-methyl-5-(phosphooxymethyl)pyrimidine <=> ADP + 4-Amino-5-hydroxymethyl-2-methylpyrimidine diphosphate (R04509, EC 2.7.4.7). Catalysed by hydroxymethylpyrimidine/phosphomethylpyrimidine kinase: thiD (K7C20_26380).
8. 4-Amino-5-hydroxymethyl-2-methylpyrimidine diphosphate + 2-(2-Carboxy-4-methylthiazol-5-yl)ethyl phosphate => Thiamin monophosphate. 4-Amino-5-hydroxymethyl-2-methylpyrimidine diphosphate + 2-(2-Carboxy-4-methylthiazol-5-yl)ethyl phosphate <=> Thiamin monophosphate + Diphosphate + CO2 (R10712, EC 2.5.1.3). Catalysed by thiamine-phosphate pyrophosphorylase: thiE (K7C20_10000).
9. Thiamin monophosphate => Thiamin diphosphate. ATP + Thiamin monophosphate <=> ADP + Thiamin diphosphate (R00617, EC 2.7.4.16). Catalysed by thiamine-monophosphate kinase: K7C20_26375.

Molybdenum cofactor biosynthesis, GTP => molybdenum cofactor (module M00880, partly present)
1. GTP => (8S)-3',8-Cyclo-7,8-dihydroguanosine 5'-triphosphate. GTP + S-Adenosyl-L-methionine + Reduced acceptor <=> (8S)-3',8-Cyclo-7,8-dihydroguanosine 5'-triphosphate + 5'-Deoxyadenosine + L-Methionine + Acceptor (R09394, EC 4.1.99.22). Catalysed by GTP 3',8-cyclase: moaA (K7C20_08615).
2. (8S)-3',8-Cyclo-7,8-dihydroguanosine 5'-triphosphate => Precursor Z. (8S)-3',8-Cyclo-7,8-dihydroguanosine 5'-triphosphate + H2O <=> Precursor Z + Diphosphate (R11372, EC 4.6.1.17). Catalysed by cyclic pyranopterin monophosphate synthase: moaC (K7C20_15590).
3. Precursor Z => Molybdopterin. Precursor Z + 2 Thiocarboxy-[sulfur-carrier protein] <=> Molybdopterin + 2 Sulfur-carrier protein (R09395, EC 2.8.1.12). Catalysed by molybdopterin synthase catalytic subunit: K7C20_24570.
4. Molybdopterin => Adenylated molybdopterin. Reaction R09726. No gene is listed for this step.
5. Adenylated molybdopterin => Molybdoenzyme molybdenum cofactor. Adenylated molybdopterin + Molybdate <=> Molybdoenzyme molybdenum cofactor + AMP + H2O (R09735, EC 2.10.1.1). Catalysed by molybdopterin molybdotransferase: K7C20_15595, K7C20_18745.

C1-unit interconversion, prokaryotes (module M00140, partly present)
1. Tetrahydrofolate => 5,10-Methylenetetrahydrofolate. 5,10-Methylenetetrahydrofolate + Glycine + H2O <=> Tetrahydrofolate + L-Serine (R00945, EC 2.1.2.1). Catalysed by glycine hydroxymethyltransferase: K7C20_23030, K7C20_25300, K7C20_25830.
2. 5,10-Methylenetetrahydrofolate <=> 5,10-Methenyltetrahydrofolate. 5,10-Methylenetetrahydrofolate + NADP+ <=> 5,10-Methenyltetrahydrofolate + NADPH (R01220, EC 1.5.1.5). Catalysed by methylenetetrahydrofolate dehydrogenase (NADP+) / methenyltetrahydrofolate cyclohydrolase: K7C20_03455, K7C20_22740.
3. 5,10-Methenyltetrahydrofolate <=> 10-Formyltetrahydrofolate. 5,10-Methenyltetrahydrofolate + H2O <=> 10-Formyltetrahydrofolate + H+ (R01655, EC 3.5.4.9). Catalysed by methylenetetrahydrofolate dehydrogenase (NADP+) / methenyltetrahydrofolate cyclohydrolase: K7C20_03455, K7C20_22740.
4. 10-Formyltetrahydrofolate => Tetrahydrofolate. Reaction R00943. No gene is listed for this step.

Further reactions
- Malonyl-[acp] methyl ester => 3-Ketoglutaryl-[acp] methyl ester. Malonyl-[acp] methyl ester + Malonyl-[acyl-carrier protein] <=> 3-Ketoglutaryl-[acp] methyl ester + CO2 + Acyl-carrier protein (R10115, EC 2.3.1.179). Catalysed by 3-oxoacyl-[acyl-carrier-protein] synthase II: K7C20_11675, K7C20_14850, K7C20_18265, K7C20_33590.
- 3-Ketoglutaryl-[acp] methyl ester => 3-Hydroxyglutaryl-[acp] methyl ester. 3-Ketoglutaryl-[acp] methyl ester + NADPH + H+ <=> 3-Hydroxyglutaryl-[acp] methyl ester + NADP+ (R10116, EC 1.1.1.100). Catalysed by 3-oxoacyl-[acyl-carrier protein] reductase: K7C20_03240, fabG (K7C20_04025), K7C20_07150, fabG (K7C20_08560), K7C20_08715, K7C20_15055, K7C20_24765, K7C20_27135, K7C20_28715, K7C20_29870, K7C20_33895, K7C20_34350.
- Glutaryl-[acp] methyl ester => 3-Ketopimeloyl-[acp] methyl ester. Glutaryl-[acp] methyl ester + Malonyl-[acyl-carrier protein] <=> 3-Ketopimeloyl-[acp] methyl ester + CO2 + Acyl-carrier protein (R10119, EC 2.3.1.179). Catalysed by 3-oxoacyl-[acyl-carrier-protein] synthase II: K7C20_11675, K7C20_14850, K7C20_18265, K7C20_33590.
- 3-Ketopimeloyl-[acp] methyl ester => 3-Hydroxypimeloyl-[acp] methyl ester. 3-Ketopimeloyl-[acp] methyl ester + NADPH + H+ <=> 3-Hydroxypimeloyl-[acp] methyl ester + NADP+ (R10120, EC 1.1.1.100). Catalysed by 3-oxoacyl-[acyl-carrier protein] reductase: K7C20_03240, fabG, K7C20_07150, K7C20_08715, K7C20_15055, K7C20_24765, K7C20_27135, K7C20_28715, K7C20_29870, K7C20_33895, K7C20_34350.
- Demethylmenaquinol => Menaquinol. Demethylmenaquinol + S-Adenosyl-L-methionine <=> Menaquinol + S-Adenosyl-L-homocysteine (R09736, EC 2.1.1.163). Catalysed by demethylmenaquinone methyltransferase / 2-methoxy-6-polyprenyl-1,4-benzoquinol methylase: K7C20_17040.
- 4-Hydroxybenzoate + all-trans-Polyprenyl diphosphate => 4-Hydroxy-3-polyprenylbenzoate. all-trans-Polyprenyl diphosphate + 4-Hydroxybenzoate <=> 4-Hydroxy-3-polyprenylbenzoate + Diphosphate (R05000, EC 2.5.1.39). Catalysed by 4-hydroxybenzoate polyprenyltransferase: K7C20_17135.
- 4-Hydroxy-3-polyprenylbenzoate => 2-Polyprenylphenol. 2-Polyprenylphenol + CO2 <=> 4-Hydroxy-3-polyprenylbenzoate (R04985, EC 4.1.1.98). Catalysed by 4-hydroxy-3-polyprenylbenzoate decarboxylase: K7C20_17140; flavin prenyltransferase: K7C20_17120.
- 2-Methoxy-6-all-trans-polyprenyl-1,4-benzoquinol => 5-Methoxy-2-methyl-3-(all-trans-polyprenyl)benzene-1,4-diol. S-Adenosyl-L-methionine + 2-Methoxy-6-all-trans-polyprenyl-1,4-benzoquinol <=> S-Adenosyl-L-homocysteine + 5-Methoxy-2-methyl-3-(all-trans-polyprenyl)benzene-1,4-diol (R09737, EC 2.1.1.201). Catalysed by demethylmenaquinone methyltransferase / 2-methoxy-6-polyprenyl-1,4-benzoquinol methylase: K7C20_17040.
- D-Fructose 6-phosphate => D-Mannose 6-phosphate. D-Mannose 6-phosphate <=> D-Fructose 6-phosphate (R00772, EC 5.3.1.8). Catalysed by mannose-6-phosphate isomerase: manA (K7C20_14455).
- D-Mannose 1-phosphate => GDP-mannose. GTP + D-Mannose 1-phosphate <=> Diphosphate + GDP-mannose (R00885, EC 2.7.7.13). Catalysed by mannose-1-phosphate guanylyltransferase: K7C20_14520.
- 7,8-Dihydroneopterin => 6-(Hydroxymethyl)-7,8-dihydropterin. 7,8-Dihydroneopterin <=> Glycolaldehyde + 6-(Hydroxymethyl)-7,8-dihydropterin (R03504, EC 4.1.2.25). Catalysed by 7,8-dihydroneopterin aldolase/epimerase/oxygenase: folB (K7C20_20925).
- 6-(Hydroxymethyl)-7,8-dihydropterin => Dihydropteroate. 6-(Hydroxymethyl)-7,8-dihydropterin + 4-Aminobenzoate <=> Dihydropteroate + H2O (R03066, EC 2.5.1.15). Catalysed by dihydropteroate synthase: folP (K7C20_20915), folP (K7C20_24270).
- 6-Hydroxymethyl-7,8-dihydropterin diphosphate => Dihydropteroate. 6-Hydroxymethyl-7,8-dihydropterin diphosphate + 4-Aminobenzoate <=> Diphosphate + Dihydropteroate (R03067, EC 2.5.1.15). Catalysed by dihydropteroate synthase: folP.
- Dihydropteroate => Dihydrofolate. ATP + Dihydropteroate + L-Glutamate <=> ADP + Orthophosphate + Dihydrofolate (R02237, EC 6.3.2.12, 6.3.2.17). Catalysed by dihydrofolate synthase / folylpolyglutamate synthase: K7C20_12675.
- D-Glucose 1-phosphate => UDP-glucose. UTP + D-Glucose 1-phosphate <=> Diphosphate + UDP-glucose (R00289, EC 2.7.7.9). Catalysed by UTP--glucose-1-phosphate uridylyltransferase: galU (K7C20_15600).
- UDP-glucose => UDP-glucuronate. UDP-glucose + H2O + 2 NAD+ <=> UDP-glucuronate + 2 NADH + 2 H+ (R00286, EC 1.1.1.22). Catalysed by UDPglucose 6-dehydrogenase: K7C20_14585.
- 2-Oxo-3-hydroxy-4-phosphobutanoate <=> O-Phospho-4-hydroxy-L-threonine. O-Phospho-4-hydroxy-L-threonine + 2-Oxoglutarate <=> 2-Oxo-3-hydroxy-4-phosphobutanoate + L-Glutamate (R05085, EC 2.6.1.52). Catalysed by phosphoserine aminotransferase: serC (K7C20_22285).
- Pyridoxine phosphate => Pyridoxal phosphate. Pyridoxine phosphate + Oxygen <=> Hydrogen peroxide + Pyridoxal phosphate (R00278, EC 1.4.3.5). Catalysed by pyridoxamine 5'-phosphate oxidase: K7C20_16185, pdxH (K7C20_22400).
- (2S)-2-Phospholactate => (2S)-Lactyl-2-diphospho-5'-guanosine. (2S)-2-Phospholactate + GTP <=> (2S)-Lactyl-2-diphospho-5'-guanosine + Diphosphate (R09397, EC 2.7.7.68). Catalysed by 2-phospho-L-lactate/phosphoenolpyruvate guanylyltransferase: cofC (K7C20_26345).
- (2S)-Lactyl-2-diphospho-5'-guanosine + 7,8-Didemethyl-8-hydroxy-5-deazariboflavin => Coenzyme F420-0. 7,8-Didemethyl-8-hydroxy-5-deazariboflavin + (2S)-Lactyl-2-diphospho-5'-guanosine <=> Coenzyme F420-0 + GMP (R09398, EC 2.7.8.28). Catalysed by LPPG:FO 2-phospho-L-lactate transferase: cofD (K7C20_14505).
- D-Glyceraldehyde 3-phosphate => (5-Formylfuran-3-yl)methyl phosphate. (5-Formylfuran-3-yl)methyl phosphate + Orthophosphate + 2 H2O <=> 2 D-Glyceraldehyde 3-phosphate (R10935, EC 4.2.3.153). Catalysed by (5-formylfuran-3-yl)methyl phosphate synthase: K7C20_00885.
- (2R)-O-Phospho-3-sulfolactate => (2R)-3-Sulfolactate. (2R)-O-Phospho-3-sulfolactate + H2O <=> (2R)-3-Sulfolactate + Orthophosphate (R05789, EC 3.1.3.71). Catalysed by 2-phosphosulfolactate phosphatase: K7C20_36945.
- 3-Aminopropanal => beta-Alanine. 3-Aminopropanal + NAD+ + H2O <=> beta-Alanine + NADH + H+ (R00904, EC 1.2.1.3). Catalysed by aldehyde dehydrogenase (NAD+): K7C20_07510, K7C20_11145, K7C20_20815, K7C20_23340, K7C20_30245.
- 8-Amino-7-(carboxyamino)nonanoate => Dethiobiotin. 8-Amino-7-(carboxyamino)nonanoate + ATP <=> Dethiobiotin + ADP + Orthophosphate (R12934, EC 6.3.3.3). Catalysed by dethiobiotin synthetase: bioD.
- L-Glutamate => gamma-L-Glutamyl-L-cysteine. ATP + L-Glutamate + L-Cysteine <=> ADP + Orthophosphate + gamma-L-Glutamyl-L-cysteine (R00894, EC 6.3.2.2). Catalysed by glutamate---cysteine ligase: egtA (K7C20_31605).
- D-Ribose 5-phosphate + D-Glyceraldehyde 3-phosphate + L-Glutamine => Pyridoxal phosphate. D-Ribose 5-phosphate + D-Glyceraldehyde 3-phosphate + L-Glutamine <=> Pyridoxal phosphate + L-Glutamate + 3 H2O + Orthophosphate (R10089, EC 4.3.3.6). Catalysed by pyridoxal 5'-phosphate synthase pdxS subunit: pdxS (K7C20_06365); pyridoxal 5'-phosphate synthase pdxT subunit: pdxT (K7C20_06360).
- 7,8-Dihydroneopterin 3'-triphosphate => 7,8-Dihydroneopterin. 7,8-Dihydroneopterin 3'-triphosphate + 3 H2O <=> 7,8-Dihydroneopterin + 3 Orthophosphate (R04620, EC 3.1.3.1). Catalysed by alkaline phosphatase D: K7C20_09810, K7C20_10940, K7C20_33915.
- Chorismate => 4-Amino-4-deoxychorismate. Chorismate + L-Glutamine <=> 4-Amino-4-deoxychorismate + L-Glutamate (R01716, EC 2.6.1.85). Catalysed by para-aminobenzoate synthetase component II: K7C20_18925; para-aminobenzoate synthetase component I: K7C20_06495.
- Phylloquinone => Phylloquinol. Phylloquinone + NADH + H+ <=> Phylloquinol + NAD+ (R03816, EC 1.6.5.2). Catalysed by NAD(P)H dehydrogenase (quinone): K7C20_19860; NAD(P)H dehydrogenase (quinone): wrbA (K7C20_20845), K7C20_26440; NAD(P)H dehydrogenase (quinone): K7C20_16890.
- Heme => Heme O. Heme + H2O + trans,trans-Farnesyl diphosphate <=> Heme O + Diphosphate (R07411, EC 2.5.1.141). Catalysed by heme o synthase: K7C20_09075.
- Heme O => Heme A. Heme O + H2O + 2 Acceptor <=> Heme A + 2 Reduced acceptor (R07412, EC 1.17.99.9). Catalysed by heme a synthase: K7C20_09060.
- GTP => 7,8-Dihydroneopterin 3'-triphosphate. GTP + H2O <=> 7,8-Dihydroneopterin 3'-triphosphate + Formate (R00424, EC 3.5.4.16). Catalysed by GTP cyclohydrolase IA: folE (K7C20_20900).
- 4-Methyl-5-(2-phosphooxyethyl)thiazole + 4-Amino-5-hydroxymethyl-2-methylpyrimidine diphosphate => Thiamin monophosphate. 4-Amino-5-hydroxymethyl-2-methylpyrimidine diphosphate + 4-Methyl-5-(2-phosphooxyethyl)thiazole <=> Diphosphate + Thiamin monophosphate (R03223, EC 2.5.1.3). Catalysed by thiamine-phosphate pyrophosphorylase: thiE.
- Menaquinone => Menaquinol. Menaquinone + H+ + NADH <=> Menaquinol + NAD+ (R02964, EC 1.6.5.2). Catalysed by NAD(P)H dehydrogenase (quinone): K7C20_19860; NAD(P)H dehydrogenase (quinone): wrbA, K7C20_26440; NAD(P)H dehydrogenase (quinone): K7C20_16890.
- NAD+ => NADP+. ATP + NAD+ <=> ADP + NADP+ (R00104, EC 2.7.1.23). Catalysed by NAD+ kinase: K7C20_08355, K7C20_35630.
- Tetrahydrofolate <=> THF-L-glutamate. ATP + Tetrahydrofolate + L-Glutamate <=> ADP + Orthophosphate + THF-L-glutamate (R00942, EC 6.3.2.17). Catalysed by dihydrofolate synthase / folylpolyglutamate synthase: K7C20_12675.
- 4-Amino-5-hydroxymethyl-2-methylpyrimidine => 4-Amino-2-methyl-5-(phosphooxymethyl)pyrimidine. ATP + 4-Amino-5-hydroxymethyl-2-methylpyrimidine <=> ADP + 4-Amino-2-methyl-5-(phosphooxymethyl)pyrimidine (R03471, EC 2.7.1.49). Catalysed by hydroxymethylpyrimidine/phosphomethylpyrimidine kinase: thiD.
- Enzyme N6-(dihydrolipoyl)lysine <=> Enzyme N6-(lipoyl)lysine. Enzyme N6-(dihydrolipoyl)lysine + NAD+ <=> Enzyme N6-(lipoyl)lysine + NADH + H+ (R07618, EC 1.8.1.4). Catalysed by dihydrolipoyl dehydrogenase: lpdA (K7C20_10350), lpdA (K7C20_28675).
- L-Methionine => S-Adenosyl-L-methionine. Orthophosphate + Diphosphate + S-Adenosyl-L-methionine <=> ATP + L-Methionine + H2O (R00177, EC 2.5.1.6). Catalysed by S-adenosylmethionine synthetase: metK (K7C20_06130), metK (K7C20_32525).
- Nicotinamide => Nicotinate. Nicotinamide + H2O <=> Nicotinate + Ammonia (R01268, EC 3.5.1.19). Catalysed by nicotinamidase/pyrazinamidase: K7C20_01845, K7C20_13850.
- Nicotinate => Nicotinate D-ribonucleotide. Nicotinate D-ribonucleotide + Diphosphate + ADP + Orthophosphate <=> Nicotinate + 5-Phospho-alpha-D-ribose 1-diphosphate + ATP + H2O + H+ (R01724, EC 6.3.4.21). Catalysed by nicotinate phosphoribosyltransferase: K7C20_03125, K7C20_13845.
- Cob(I)alamin => Cobamide coenzyme. ATP + Cob(I)alamin <=> Triphosphate + Cobamide coenzyme (R01492, EC 2.5.1.17). Catalysed by cob(I)alamin adenosyltransferase: K7C20_25375; cob(I)alamin adenosyltransferase: cobO.
- 3-(4-Hydroxyphenyl)pyruvate => Homogentisate. 3-(4-Hydroxyphenyl)pyruvate + Oxygen <=> Homogentisate + CO2 (R02521, EC 1.13.11.27). Catalysed by 4-hydroxyphenylpyruvate dioxygenase: hppD (K7C20_13925).
- L-Cysteine => [Enzyme]-S-sulfanylcysteine. [Enzyme]-cysteine + L-Cysteine <=> [Enzyme]-S-sulfanylcysteine + L-Alanine (R07460, EC 2.8.1.7). Catalysed by cysteine desulfurase: K7C20_10235, K7C20_25905.
- Octanoic acid => [Lipoyl-carrier protein E2]-N6-octanoyl-L-lysine. ATP + Octanoic acid + Lipoyl-carrier protein E2 <=> [Lipoyl-carrier protein E2]-N6-octanoyl-L-lysine + AMP + Diphosphate (R12429, EC 6.3.1.20). Catalysed by lipoate---protein ligase: K7C20_29940.
- THF-polyglutamate <=> THF-polyglutamate. ATP + THF-polyglutamate(n) + L-Glutamate <=> ADP + Orthophosphate + THF-polyglutamate(n+1) (R04241, EC 6.3.2.17). Catalysed by dihydrofolate synthase / folylpolyglutamate synthase: K7C20_12675.

Other genes on the map
- folK (K7C20_20930): 2-amino-4-hydroxy-6-hydroxymethyldihydropteridine diphosphokinase [K00950; EC 2.7.6.3]

Modules complete in this genome
- Adenine ribonucleotide biosynthesis, IMP => ADP,ATP (M00049)
- Pyrimidine ribonucleotide biosynthesis, UMP => UDP/UTP,CDP/CTP (M00052)
- NAD biosynthesis, aspartate => quinolinate => NAD (M00115)
- Pantothenate biosynthesis, valine/L-aspartate => pantothenate (M00119)
- Coenzyme A biosynthesis, pantothenate => CoA (M00120)
- Cobalamin biosynthesis, cobyrinate a,c-diamide => cobalamin (M00122)
- Biotin biosynthesis, pimeloyl-ACP/CoA => biotin (M00123)
- Siroheme biosynthesis, glutamyl-tRNA => siroheme (M00846)
- Lipoic acid biosynthesis, plants and bacteria, octanoyl-ACP => dihydrolipoyl-E2/H (M00881)
- Heme biosynthesis, bacteria, glutamyl-tRNA => coproporphyrin III => heme (M00926)
- Pyridoxal phosphate biosynthesis, R5P + glyceraldehyde-3P + glutamine => pyridoxal-P (M00916)
- Menaquinone biosynthesis, futalosine pathway (M00930)
